Xylulose in an organism or community that the file does not name
Subsystem of Result_A_niger_iMA871 (ankueken/SCC), a genome-scale metabolic model of an organism or community that the file does not name. It holds 3 reactions and 2 genes.

1. Xylulose kinase
   ATP + D-Xylulose => ADP + D-Xylulose 5-phosphate
   Genes: g209771

2. Dihydroxyacetone synthase
   D-Xylulose 5-phosphate + Formaldehyde => D-Glyceraldehyde 3-phosphate + Glycerone (DHA/dihydroxyacetone)
   Genes: g184680

3. Dihydroxyacetone synthase
   D-Glyceraldehyde 3-phosphate + Glycerone (DHA/dihydroxyacetone) => D-Xylulose 5-phosphate + Formaldehyde
   Genes: g184680